A KEGG organism pathway
Organism: Rhizophagus irregularis (Eukaryotes > Fungi > Fungi incertae sedis > Mucoromycota)
Projected from a reference pathway through KEGG orthologs, so not all of it need apply to this organism.

## Reaction sequence 1 (genes listed for only part of it)
1) Chorismate => Anthranilate. Chorismate + Ammonia <=> Anthranilate + Pyruvate + H2O (R00985, EC 4.1.3.27). Catalysed by anthranilate synthase / indole-3-glycerol phosphate synthase / phosphoribosylanthranilate isomerase: OCT59_019951. Alternatively: Chorismate + L-Glutamine <=> Anthranilate + Pyruvate + L-Glutamate (R00986, EC 4.1.3.27). Catalysed by anthranilate synthase / indole-3-glycerol phosphate synthase / phosphoribosylanthranilate isomerase: OCT59_019951.
2) Anthranilate => N-(5-Phospho-D-ribosyl)anthranilate. Reaction R01073. No gene is listed for this step.
3) N-(5-Phospho-D-ribosyl)anthranilate <=> 1-(2-Carboxyphenylamino)-1-deoxy-D-ribulose 5-phosphate (R03509, EC 5.3.1.24). Catalysed by anthranilate synthase / indole-3-glycerol phosphate synthase / phosphoribosylanthranilate isomerase: OCT59_019951.
4) 1-(2-Carboxyphenylamino)-1-deoxy-D-ribulose 5-phosphate => Indoleglycerol phosphate. 1-(2-Carboxyphenylamino)-1-deoxy-D-ribulose 5-phosphate <=> Indoleglycerol phosphate + CO2 + H2O (R03508, EC 4.1.1.48). Catalysed by anthranilate synthase / indole-3-glycerol phosphate synthase / phosphoribosylanthranilate isomerase: OCT59_019951.
5) Indoleglycerol phosphate => L-Tryptophan. L-Serine + Indoleglycerol phosphate <=> L-Tryptophan + D-Glyceraldehyde 3-phosphate + H2O (R02722, EC 4.2.1.20). Catalysed by tryptophan synthase: OCT59_005384.

## Reaction sequence 2 (genes listed for only part of it)
1) Oxaloacetate + Acetyl-CoA => Citrate. Citrate + CoA <=> Acetyl-CoA + H2O + Oxaloacetate (R00351, EC 2.3.3.1). Catalysed by citrate synthase: OCT59_008807.
2) Citrate => Isocitrate. Citrate <=> cis-Aconitate + H2O (R01325, EC 4.2.1.3). Catalysed by aconitate hydratase: OCT59_001933. Then: Isocitrate <=> cis-Aconitate + H2O (R01900, EC 4.2.1.3). Catalysed by aconitate hydratase: OCT59_001933. Alternatively: Citrate <=> Isocitrate (R01324, EC 4.2.1.3). Catalysed by aconitate hydratase: OCT59_001933.
3) Isocitrate => 2-Oxoglutarate. Reaction R01899 then R00268 or R00267 or R00709. No gene is listed for this step.

## Further reactions
3-Methyl-2-oxobutanoic acid <=> L-Valine. L-Valine + 2-Oxoglutarate <=> 3-Methyl-2-oxobutanoic acid + L-Glutamate (R01214, EC 2.6.1.42). Catalysed by branched-chain amino acid aminotransferase: OCT59_029754.
(S)-3-Methyl-2-oxopentanoic acid <=> L-Isoleucine. L-Isoleucine + 2-Oxoglutarate <=> (S)-3-Methyl-2-oxopentanoic acid + L-Glutamate (R02199, EC 2.6.1.42). Catalysed by branched-chain amino acid aminotransferase: OCT59_029754.
O-Succinyl-L-homoserine => L-Cystathionine. O-Succinyl-L-homoserine + L-Cysteine <=> L-Cystathionine + Succinate (R03260, EC 2.5.1.48). Catalysed by cystathionine gamma-synthase: OCT59_018399.
L-Homocysteine => L-Methionine. 5-Methyltetrahydrofolate + L-Homocysteine <=> Tetrahydrofolate + L-Methionine (R00946, EC 2.1.1.13). Catalysed by 5-methyltetrahydrofolate--homocysteine methyltransferase: OCT59_018200.
L-Glutamate => N-Acetyl-L-glutamate. Acetyl-CoA + L-Glutamate <=> CoA + N-Acetyl-L-glutamate (R00259, EC 2.3.1.1). Catalysed by amino-acid N-acetyltransferase: OCT59_023183.
L-Threonine => 2-Oxobutanoate. L-Threonine <=> 2-Oxobutanoate + Ammonia (R00996, EC 4.3.1.19). Catalysed by threonine dehydratase: OCT59_007356.
(Z)-But-1-ene-1,2,4-tricarboxylate => Homoisocitrate. Homoisocitrate <=> (Z)-But-1-ene-1,2,4-tricarboxylate + H2O (R04371, EC 4.2.1.36). Catalysed by homoaconitate hydratase: OCT59_029567.
O-Phospho-L-homoserine => L-Threonine. O-Phospho-L-homoserine + H2O <=> L-Threonine + Orthophosphate (R01466, EC 4.2.3.1). Catalysed by threonine synthase: OCT59_022738.
Chorismate <=> Prephenate (R01715, EC 5.4.99.5). Catalysed by chorismate mutase: OCT59_000050.
Phenylpyruvate => L-Phenylalanine. L-Phenylalanine + 2-Oxoglutarate <=> Phenylpyruvate + L-Glutamate (R00694, EC 2.6.1.1). Catalysed by aspartate aminotransferase, cytoplasmic: OCT59_022430; aspartate aminotransferase, mitochondrial: OCT59_022423.
3-(4-Hydroxyphenyl)pyruvate => L-Tyrosine. L-Tyrosine + 2-Oxoglutarate <=> 3-(4-Hydroxyphenyl)pyruvate + L-Glutamate (R00734, EC 2.6.1.1). Catalysed by aspartate aminotransferase, cytoplasmic: OCT59_022430; aspartate aminotransferase, mitochondrial: OCT59_022423.
L-Serine + L-Homocysteine => L-Cystathionine. L-Serine + L-Homocysteine <=> L-Cystathionine + H2O (R01290, EC 4.2.1.22). Catalysed by cystathionine beta-synthase: OCT59_010919.
3-Methyl-2-oxobutanoic acid => alpha-Isopropylmalate. alpha-Isopropylmalate + CoA <=> Acetyl-CoA + 3-Methyl-2-oxobutanoic acid + H2O (R01213, EC 2.3.3.13). Catalysed by 2-isopropylmalate synthase: OCT59_014551.
L-Aspartate <=> Oxaloacetate. L-Aspartate + 2-Oxoglutarate <=> Oxaloacetate + L-Glutamate (R00355, EC 2.6.1.1). Catalysed by aspartate aminotransferase, cytoplasmic: OCT59_022430; aspartate aminotransferase, mitochondrial: OCT59_022423.
L-Aspartate => L-Asparagine. ATP + L-Aspartate + L-Glutamine + H2O <=> AMP + Diphosphate + L-Asparagine + L-Glutamate (R00578, EC 6.3.5.4). Catalysed by asparagine synthase (glutamine-hydrolysing): OCT59_019776.
L-Serine => Pyruvate. L-Serine <=> Pyruvate + Ammonia (R00220, EC 4.3.1.19). Catalysed by threonine dehydratase: OCT59_007356.
L-Leucine <=> 4-Methyl-2-oxopentanoate. L-Leucine + 2-Oxoglutarate <=> 4-Methyl-2-oxopentanoate + L-Glutamate (R01090, EC 2.6.1.42). Catalysed by branched-chain amino acid aminotransferase: OCT59_029754.

## Other genes on the map
OCT59_005483: glutamate synthase [NADH] [K00264; EC 1.4.1.14]

The pathway described above: Biosynthesis of amino acids - Rhizophagus irregularis
KEGG pathway rie01230
Class: Pathway map

This map presents a modular architecture of the biosynthesis pathways of twenty amino acids, which may be viewed as consisting of the core part and its extensions. The core part is the KEGG module for conversion of three-carbon compounds from glyceraldehyde-3P to pyruvate, together with the pathways around serine and glycine. This KEGG module is the most conserved one in the KEGG MODULE database and is found in almost all the completely sequenced genomes. The extensions are the pathways containing the reaction modules RM001, RM033, RM032, and RM002 for biosynthesis of branched-chain amino acids (left) and basic amino acids (bottom), and the pathways for biosynthesis of histidine and aromatic amino acids (top right). It is interesting to note that the so-called essential amino acids that cannot be synthesized in human and other organisms generally appear in these extensions. Furthermore, the bottom extension of basic amino acids appears to be most divergent containing multiple pathways for lysine biosynthesis and multiple gene sets for arginine biosynthesis.

## Modules complete in this genome
Valine/isoleucine biosynthesis, pyruvate => valine / 2-oxobutanoate => isoleucine (M00019)
Tryptophan biosynthesis, chorismate => tryptophan (M00023)
Ornithine biosynthesis, glutamate => ornithine (M00028)
Citrate cycle, first carbon oxidation, oxaloacetate => 2-oxoglutarate (M00010)
Isoleucine biosynthesis, threonine => 2-oxobutanoate => isoleucine (M00570)
